5'-deoxyadenosine degradation I in an organism or community that the file does not name
Subsystem of bin_010 (David-Lee86/min-com-choc), a genome-scale metabolic model of an organism or community that the file does not name. It holds 3 reactions and 2 genes.

reaction | equation | compartment | EC | gene rule | PMID
RXN-14304 | 5'-deoxyadenosine + phosphate → 5-deoxy-α-D-ribose 1-phosphate + adenine | cytosol | - | bin_010_contig13_307741_308229_+ | -
RXN-21315 | 5-deoxy-α-D-ribose 1-phosphate ⇌ 5-deoxy-D-ribulose 1-phosphate | cytosol | - | bin_010_contig8_63603_64352_- | -
RXN-21316 | 5-deoxy-D-ribulose 1-phosphate ⇌ glycerone phosphate + acetaldehyde | cytosol | - | - | -